A KEGG organism pathway
Organism: Salmonella enterica subsp. enterica serovar Paratyphi A ATCC9150 (Prokaryotes > Bacteria > Enterobacteria > Salmonella)
Projected from a reference pathway through KEGG orthologs, so not all of it need apply to this organism.

Reactions:
- 1-Hydroxymethylnaphthalene => 1-Naphthaldehyde. 1-Hydroxymethylnaphthalene + NAD+ <=> 1-Naphthaldehyde + NADH + H+ (R06917, EC 1.1.1.1). Catalysed by acetaldehyde dehydrogenase / alcohol dehydrogenase: adh (SPA1129); alcohol dehydrogenase, propanol-preferring: adhP (SPA1301); alcohol dehydrogenase: SPA3887.
- (2-Naphthyl)methanol => 2-Naphthaldehyde. (2-Naphthyl)methanol + NAD+ <=> 2-Naphthaldehyde + NADH + H+ (R06927, EC 1.1.1.1). Catalysed by acetaldehyde dehydrogenase / alcohol dehydrogenase: adh; alcohol dehydrogenase, propanol-preferring: adhP; alcohol dehydrogenase: SPA3887.

This pathway is Naphthalene degradation - Salmonella enterica subsp. enterica serovar Paratyphi A ATCC9150.
KEGG pathway spt00626
Class: Metabolism > Xenobiotics biodegradation and metabolism
